Glycine, serine and threonine metabolism in an organism or community that the file does not name
Subsystem of S56_minglc_871_04-11-2021 (andreas-wagner-uzh/community-assembly-2022), a genome-scale metabolic model of an organism or community that the file does not name. It holds 10 reactions.
The model file names no subsystems; reactions are grouped by the subsystem or pathway that their identifiers have in BiGG, VMH, KEGG or MetaCyc, so a group may be only a fragment of its pathway.

- H2O + Creatine => urea + sarcs in the cytosol. Creatine amidinohydrolase, no gene assigned.
- L-Serine <=> NH3 + Pyruvate in the cytosol. L-serine ammonia-lyase, no gene assigned.
- Pyruvate + L-Serine <=> L-Alanine + hpyr in the cytosol. L-Serine:pyruvate aminotransferase, no gene assigned.
- glx + L-Serine <=> Glycine + hpyr in the cytosol. L-Serine:glyoxylate aminotransferase, no gene assigned.
- Glycine + Succinyl-CoA => CoA + CO2 + 5aop in the cytosol. Succinyl-CoA:glycine C-succinyl-transferase(decarboxylating), no gene assigned.
- H2O + O2 + betald <=> H2O2 + H+ + glyb in the cytosol. betaine aldehyde:oxygen oxidoreductase, no gene assigned.
- L-Threonine => NH3 + 2-Oxobutyrate in the cytosol. L-threonine ammonia-lyase, no gene assigned.
- NAD + hom-L <=> NADH + H+ + aspsa in the cytosol. L-Homoserine:NAD+ oxidoreductase, no gene assigned.
- L-Serine <=> ser-D in the cytosol. L-2-Amino-3-hydroxypropionic acid racemase, no gene assigned.
- H2O + 3pg => Phosphate + glyc-R in the cytosol. D-Glycerate-3-phosphate phosphohydrolase, no gene assigned.